One subsystem of reconB (resendislab/Modeling_Heterogeneity_Cancer_Metabolism_MICOM), a genome-scale metabolic model of Homo sapiens: 113 reactions and 65 genes.

1. 2-methylcitrate transport via diffusion
   2-methylcitrate(3-) [cytoplasm] <-> 2-methylcitrate(3-) [extracellular space]
   Evidence: PMID 426765

2. L-arabinitol transport via passive diffusion
   L-arabinitol [cytoplasm] -> L-arabinitol [extracellular space]
   Evidence: PMID 15234337

3. Acetylcholine secretion via secretory vesicle (ATP driven)
   water [cytoplasm] + ATP(4-) [cytoplasm] + acetylcholine [cytoplasm] -> ADP(3-) [cytoplasm] + proton [cytoplasm] + hydrogenphosphate [cytoplasm] + acetylcholine [extracellular space]
   Genes: SLC18A3
   Evidence: PMID 12827358, 15383652
   Note: SAB This reaction represents the ATP driven secretion of ach from the cell. It leaves out the vesicle because that is not a compartment. ATP:H ratio is assumed as 1:3 for vacuolar ATPase and substrate:h ratio is 1:2. This gives a 3:2 ratio for substrate:ATP

4. chloride transport via hydroxide countertransport (2:1)
   water [cytoplasm] + 2 chloride [extracellular space] -> water [extracellular space] + 2 chloride [cytoplasm]
   Genes: SLC26A6
   Evidence: PMID 12759755

5. K+-Cl- cotransporter (NH4+)
   ammonium [extracellular space] + chloride [extracellular space] <-> ammonium [cytoplasm] + chloride [cytoplasm]
   Genes: SLC12A4 or SLC12A6 or SLC12A7
   Evidence: PMID 10187864, 10347194, 10600773, 121106695, 12657561, 8663127

6. Na+-K+-Cl- cotransport (NH4+)
   sodium(1+) [extracellular space] + ammonium [extracellular space] + 2 chloride [extracellular space] <-> ammonium [cytoplasm] + sodium(1+) [cytoplasm] + 2 chloride [cytoplasm]
   Genes: SLC12A1 or SLC12A2
   Evidence: PMID 10617769, 12657561, 12739168, 7629105, 8640224

7. glycine reversible transport via sodium and chloride symport (3:1:1)
   3 sodium(1+) [extracellular space] + glycine [extracellular space] + chloride [extracellular space] <-> 3 sodium(1+) [cytoplasm] + glycine [cytoplasm] + chloride [cytoplasm]
   Genes: SLC6A5
   Evidence: PMID 12719981

8. D-alanine/glycine reversible exchange
   D-alanine [extracellular space] + glycine [cytoplasm] <-> D-alanine [cytoplasm] + glycine [extracellular space]
   Genes: SLC3A2 and SLC7A10
   Evidence: PMID 10734121, 10863037, 14770310

9. L-alanine/glutamine reversible exchange
   D-alanine [extracellular space] + L-glutamine [cytoplasm] <-> D-alanine [cytoplasm] + L-glutamine [extracellular space]
   Genes: SLC3A2 and SLC7A10
   Evidence: PMID 10734121, 10863037, 14770310

10. exit of D-alanine from the enterocytes
   D-alanine [cytoplasm] -> D-alanine [extracellular space]
   Note: no specific transporter for exit of D-alanine could be found, so diffusion mechanism is assumed.

11. L-alanine/glutamine reversible exchange
   L-alanine [extracellular space] + L-glutamine [cytoplasm] <-> L-alanine [cytoplasm] + L-glutamine [extracellular space]
   Genes: SLC3A2 and SLC7A10
   Evidence: PMID 10734121, 10863037, 14770310

12. L-alanine/glycine reversible exchange
   L-alanine [extracellular space] + glycine [cytoplasm] <-> L-alanine [cytoplasm] + glycine [extracellular space]
   Genes: SLC3A2 and SLC7A10
   Evidence: PMID 10734121, 10863037, 14770310

13. Alanine transport (Na, H coupled)
   proton [cytoplasm] + 2 sodium(1+) [extracellular space] + L-alanine [extracellular space] <-> proton [extracellular space] + 2 sodium(1+) [cytoplasm] + L-alanine [cytoplasm]
   Genes: SLC38A3 or SLC38A5
   Evidence: PMID 10823827, 12845534
   Note: SAB based om PMID 10823827

14. Amino Acid-Polyamine-Organocation (APC) TCDB:2.A.3.8.15
   L-alanine [cytoplasm] + L-lysinium(1+) [extracellular space] -> L-alanine [extracellular space] + L-lysinium(1+) [cytoplasm]
   Genes: SLC7A9
   Evidence: PMID 14770309, 14770310

15. Y+LAT2 Utilized transport
   L-lysinium(1+) [extracellular space] + L-histidine [cytoplasm] <-> L-lysinium(1+) [cytoplasm] + L-histidine [extracellular space]
   Genes: SLC7A6
   Evidence: PMID 14770309, 14770310

16. L-histidine transport via diffusion (extracellular to cytosol)
   L-histidine [extracellular space] -> L-histidine [cytoplasm]
   Genes: SLC38A4
   Evidence: PMID 11342143, 11414754

17. Histidine transport (Na, H coupled)
   proton [cytoplasm] + 2 sodium(1+) [extracellular space] + L-histidine [extracellular space] <-> proton [extracellular space] + 2 sodium(1+) [cytoplasm] + L-histidine [cytoplasm]
   Genes: SLC38A3
   Evidence: PMID 10823827, 12845534
   Note: SAB based om PMID 10823827

18. choline, sodium cotransport
   sodium(1+) [extracellular space] + choline [extracellular space] <-> sodium(1+) [cytoplasm] + choline [cytoplasm]
   Genes: SLC5A7
   Evidence: PMID 11027560, 11068039, 12675135

19. citrate transport via sodium symport
   2 sodium(1+) [extracellular space] + citrate(3-) [extracellular space] <-> 2 sodium(1+) [cytoplasm] + citrate(3-) [cytoplasm]
   Genes: SLC13A2
   Evidence: PMID 8946005, 8967342

20. Active transport
   proton [extracellular space] + citrate(3-) [extracellular space] <-> proton [cytoplasm] + citrate(3-) [cytoplasm]
   Evidence: PMID 10049700, 10574970, 11389679, 11557028, 11564694, 12824232, 12930836, 14574404, 16288981, 911815

21. galactose transport via sodium symport
   sodium(1+) [extracellular space] + D-galactose [extracellular space] <-> sodium(1+) [cytoplasm] + D-galactose [cytoplasm]
   Genes: SLC5A2 or SLC5A9 or SLC5A10
   Evidence: PMID 20980548, 21527736, 22212718, 24653705
   Note: GALt4 in recon 1 needs to be modified for GPRs. Unlike in hSGLT1, D-galactose is a poor substrate for hSGLT2 with a K0.5 of 100 mM. Main trnasporter in kidney for re-absoprtion of sugars. GALt4 reaction in recon 1 needs to be updated for GPR. Role of

22. galactose transport (uniport)
   D-galactose [extracellular space] <-> D-galactose [cytoplasm]
   Genes: SLC2A1 or SLC2A2 or SLC2A3 or SLC2A10 or SLC2A8
   Evidence: PMID 10421229, 10821868, 10860996, 11247674, 11592815, 11882499, 12135767, 12750891, 1701966, 2182619, 3103217, 3170580, 3399500, 3839598, 7926364, 8504756, 9230074, 9770484

23. D-galactose transport  via proton symport
   2 proton [extracellular space] + D-galactose [extracellular space] <-> 2 proton [cytoplasm] + D-galactose [cytoplasm]
   Genes: SLC5A1
   Evidence: PMID 11024018, 11034615, 12748858, 2490366, 8063771

24. Glutamine transport (Na, H coupled)
   proton [cytoplasm] + 2 sodium(1+) [extracellular space] + L-glutamine [extracellular space] <-> proton [extracellular space] + 2 sodium(1+) [cytoplasm] + L-glutamine [cytoplasm]
   Genes: SLC38A3 or SLC38A5
   Evidence: PMID 10823827, 12845534
   Note: SAB based om PMID 10823827

25. L-Serine/Glutamine reversible exchange
   L-glutamine [cytoplasm] + L-serine [extracellular space] <-> L-glutamine [extracellular space] + L-serine [cytoplasm]
   Genes: SLC3A2 and SLC7A10
   Evidence: PMID 10734121, 10863037, 14770310

26. L-threonine/glycine reversible exchange
   L-glutamine [cytoplasm] + L-threonine [extracellular space] <-> L-glutamine [extracellular space] + L-threonine [cytoplasm]
   Genes: SLC3A2 and SLC7A10
   Evidence: PMID 10734121, 10863037, 14770310

27. L-threonine/glycine reversible exchange
   glycine [cytoplasm] + L-threonine [extracellular space] <-> glycine [extracellular space] + L-threonine [cytoplasm]
   Genes: SLC3A2 and SLC7A10
   Evidence: PMID 10734121, 10863037, 14770310

28. L-Serine/Glycine reversible exchange
   glycine [cytoplasm] + L-serine [extracellular space] <-> glycine [extracellular space] + L-serine [cytoplasm]
   Genes: SLC3A2 and SLC7A10
   Evidence: PMID 10734121, 10863037, 14770310

29. transport of Glycine into the cell coupled with co-transport with Sodium and counter transport with proton by SNAT5 transporter.
   proton [cytoplasm] + sodium(1+) [extracellular space] + glycine [extracellular space] <-> proton [extracellular space] + sodium(1+) [cytoplasm] + glycine [cytoplasm]
   Genes: SLC38A5
   Evidence: PMID 12845534, 18195088
   Note: SNAT5 performs both symport with sodium and antiport with proton, for the net transport of neutral amino acid into the cell. Cellular localization has been reported in stomach, brain, liver, lung, small intestine, spleen, colon and kidney. (PMID: 12845534)

30. Glycine secretion via secretory vesicle (ATP driven)
   water [cytoplasm] + ATP(4-) [cytoplasm] + glycine [cytoplasm] -> ADP(3-) [cytoplasm] + proton [cytoplasm] + hydrogenphosphate [cytoplasm] + glycine [extracellular space]
   Genes: SLC32A1
   Evidence: PMID 12750892, 15383652
   Note: SAB This reaction represents the ATP driven secretion of glu from the cell. It leaves out the vesicle because a compartment is not available for that. ATP demand is not known for sure stoichiometrically, but 1:1 H coupling ratio is assumed, which could translate to 3 gly/ATP.

31. Amino Acid-Polyamine-Organocation (APC) TCDB:2.A.3.8.15
   glycine [cytoplasm] + L-lysinium(1+) [extracellular space] -> glycine [extracellular space] + L-lysinium(1+) [cytoplasm]
   Genes: SLC7A9
   Evidence: PMID 14770309, 14770310

32. Y+LAT2 Utilized transport
   L-lysinium(1+) [extracellular space] + L-citrulline [cytoplasm] <-> L-lysinium(1+) [cytoplasm] + L-citrulline [extracellular space]
   Genes: SLC7A6
   Evidence: PMID 14770309, 14770310

33. Amino Acid-Polyamine-Organocation (APC) TCDB:2.A.3.3.2
   L-citrulline [cytoplasm] <-> L-citrulline [extracellular space]
   Evidence: PMID 10049700, 10072483, 10391915, 10574970, 11004451, 11311135, 11389679, 11557028, 11564694, 11742812, 11827462, 12117417, 12824232, 12883891, 14574404, 14770310, 15465786, 16082501, 16288981, 17466261, 1904693, 4424190, 6432599, 7690540, 7718542, 9751058, 9759917, 9868191

34. Betaine transport (sodium symport) (2:1)
   2 sodium(1+) [extracellular space] + glycine betaine [extracellular space] <-> 2 sodium(1+) [cytoplasm] + glycine betaine [cytoplasm]
   Genes: SLC6A12
   Evidence: PMID 12719981

35. inositol transport via sodium symport
   sodium(1+) [extracellular space] + myo-inositol [extracellular space] <-> sodium(1+) [cytoplasm] + myo-inositol [cytoplasm]
   Genes: SLC5A3
   Evidence: PMID 12748858, 1372904, 15546855, 7537337, 7789985

36. inositol transport in via proton symport
   proton [extracellular space] + myo-inositol [extracellular space] <-> proton [cytoplasm] + myo-inositol [cytoplasm]
   Genes: SLC2A13
   Evidence: PMID 11500374, 12750891

37. inositol transport via sodium symport
   2 sodium(1+) [extracellular space] + myo-inositol [extracellular space] <-> 2 sodium(1+) [cytoplasm] + myo-inositol [cytoplasm]
   Genes: SLC5A11
   Evidence: PMID 12039040, 12133831

38. lactate transport by SMCT1
   sodium(1+) [extracellular space] + (S)-lactate [extracellular space] <-> sodium(1+) [cytoplasm] + (S)-lactate [cytoplasm]
   Genes: SLC5A8
   Evidence: PMID 14966140, 24653705
   Note: Na+-coupled transport of lactate, pyruvate, and the short-chain fatty acids acetate, propionate, and butyrate mediated by SMCT1

39. Major Facilitator(MFS) TCDB:2.A.1.13.1
   (S)-lactate [extracellular space] + all-trans-retinoate [cytoplasm] <-> all-trans-retinoate [extracellular space] + (S)-lactate [cytoplasm]
   Evidence: PMID 12739169

40. Major Facilitator(MFS) TCDB:2.A.1.13.1
   acetoacetate [cytoplasm] + all-trans-retinoate [extracellular space] <-> acetoacetate [extracellular space] + all-trans-retinoate [cytoplasm]
   Evidence: PMID 12739169

41. Major Facilitator(MFS) TCDB:2.A.1.13.1
   acetoacetate [cytoplasm] + 2-oxoglutarate(2-) [extracellular space] <-> 2-oxoglutarate(2-) [cytoplasm] + acetoacetate [extracellular space]
   Evidence: PMID 12739169

42. Major Facilitator(MFS) TCDB:2.A.1.13.1
   2-oxoglutarate(2-) [cytoplasm] + pyruvate [extracellular space] <-> pyruvate [cytoplasm] + 2-oxoglutarate(2-) [extracellular space]
   Evidence: PMID 12739169

43. Major Facilitator(MFS) TCDB:2.A.1.13.1
   acetate [cytoplasm] + 2-oxoglutarate(2-) [extracellular space] <-> 2-oxoglutarate(2-) [cytoplasm] + acetate [extracellular space]
   Evidence: PMID 12739169

44. acetate reversible transport via proton symport
   proton [extracellular space] + acetate [extracellular space] <-> proton [cytoplasm] + acetate [cytoplasm]
   Evidence: PMID 9651205

45. Major Facilitator(MFS) TCDB:2.A.1.13.1
   acetate [extracellular space] + all-trans-retinoate [cytoplasm] <-> acetate [cytoplasm] + all-trans-retinoate [extracellular space]
   Evidence: PMID 12739169

46. Major Facilitator(MFS) TCDB:2.A.1.13.1
   pyruvate [extracellular space] + all-trans-retinoate [cytoplasm] <-> pyruvate [cytoplasm] + all-trans-retinoate [extracellular space]
   Evidence: PMID 12739169

47. Major Facilitator(MFS) TCDB:2.A.1.13.1
   propionate [cytoplasm] + 2-oxoglutarate(2-) [extracellular space] <-> 2-oxoglutarate(2-) [cytoplasm] + propionate [extracellular space]
   Evidence: PMID 12739169

48. Major Facilitator(MFS) TCDB:2.A.1.13.1
   2-oxoglutarate(2-) [extracellular space] + butyrate [cytoplasm] <-> 2-oxoglutarate(2-) [cytoplasm] + butyrate [extracellular space]
   Evidence: PMID 12739169

49. Major Facilitator(MFS) TCDB:2.A.1.13.1
   2-oxoglutarate(2-) [extracellular space] + (R)-3-hydroxybutyrate [cytoplasm] <-> 2-oxoglutarate(2-) [cytoplasm] + (R)-3-hydroxybutyrate [extracellular space]
   Evidence: PMID 12739169

50. (R)-3-Hydroxybutanoate transport via H+ symport
   proton [extracellular space] + (R)-3-hydroxybutyrate [extracellular space] <-> proton [cytoplasm] + (R)-3-hydroxybutyrate [cytoplasm]
   Evidence: PMID 1408469, 16380372

51. sodium/ammonium proton antiporter
   sodium(1+) [cytoplasm] + ammonium [extracellular space] <-> ammonium [cytoplasm] + sodium(1+) [extracellular space]
   Genes: SLC9A1 or SLC9A2 or SLC9A3
   Evidence: PMID 10444453, 12845533, 2536298, 2581505, 7631746, 8199403, 8595899

52. L-lysine transport in via sodium symport
   sodium(1+) [extracellular space] + L-lysinium(1+) [extracellular space] -> sodium(1+) [cytoplasm] + L-lysinium(1+) [cytoplasm]
   Genes: SLC22A5 or SLC6A14
   Evidence: PMID 11133652, 12719981

53. Serine transport (Na, H coupled)
   proton [cytoplasm] + 2 sodium(1+) [extracellular space] + L-serine [extracellular space] <-> proton [extracellular space] + 2 sodium(1+) [cytoplasm] + L-serine [cytoplasm]
   Genes: SLC38A5
   Evidence: PMID 12845534
   Note: SAB based on PMID 12845534

54. sulfate transport via sodium symport
   2 sodium(1+) [extracellular space] + sulfate [extracellular space] <-> 2 sodium(1+) [cytoplasm] + sulfate [cytoplasm]
   Genes: SLC13A4
   Evidence: PMID 10535998, 15607730

55. succinate transport via sodium symport
   2 sodium(1+) [extracellular space] + succinate(2-) [extracellular space] <-> 2 sodium(1+) [cytoplasm] + succinate(2-) [cytoplasm]
   Genes: SLC13A2
   Evidence: PMID 8946005, 8967342

56. Proline transport (sodium symport) (2:1)
   2 sodium(1+) [extracellular space] + L-proline [extracellular space] <-> 2 sodium(1+) [cytoplasm] + L-proline [cytoplasm]
   Genes: SLC6A7
   Evidence: PMID 12719981

57. transport of L-Cysteine into the cell coupled with co-transport with Sodium and counter transport with proton by SNAT5 transporter.
   proton [cytoplasm] + sodium(1+) [extracellular space] + L-cysteine [extracellular space] <-> proton [extracellular space] + sodium(1+) [cytoplasm] + L-cysteine [cytoplasm]
   Genes: SLC38A5
   Evidence: PMID 12845534, 18195088
   Note: SNAT5 performs both symport with sodium and antiport with proton, for the net transport of neutral amino acid into the cell. Cellular localization has been reported in stomach, brain, liver, lung, small intestine, spleen, colon and kidney. (PMID: 12845534)

58. Amino Acid-Polyamine-Organocation (APC) TCDB:2.A.3.8.15
   L-cysteine [cytoplasm] + L-lysinium(1+) [extracellular space] -> L-cysteine [extracellular space] + L-lysinium(1+) [cytoplasm]
   Genes: SLC7A9
   Evidence: PMID 14770309, 14770310

59. Bicarbonate transport (Na/HCO3 1:3 cotransport)
   3 hydrogencarbonate [extracellular space] + sodium(1+) [extracellular space] <-> 3 hydrogencarbonate [cytoplasm] + sodium(1+) [cytoplasm]
   Genes: SLC4A4
   Evidence: PMID 11875267
   Note: Na/hco3 co-transporter, expressed at the basolateral side, meant for uptake of hco3, expressed highly in the intestine (NBC1).

60. Amino Acid-Polyamine-Organocation (APC) TCDB:2.A.3.8.15
   L-lysinium(1+) [extracellular space] + L-proline [cytoplasm] -> L-lysinium(1+) [cytoplasm] + L-proline [extracellular space]
   Genes: SLC7A9
   Evidence: PMID 14770309, 14770310

61. Amino Acid-Polyamine-Organocation (APC) TCDB:2.A.3.8.15
   L-serine [cytoplasm] + L-lysinium(1+) [extracellular space] -> L-serine [extracellular space] + L-lysinium(1+) [cytoplasm]
   Genes: SLC7A9
   Evidence: PMID 14770309, 14770310

62. Na+-Cl- cotransport
   sodium(1+) [extracellular space] + chloride [extracellular space] -> sodium(1+) [cytoplasm] + chloride [cytoplasm]
   Genes: SLC12A3
   Evidence: PMID 12739168, 8528245, 8670281, 8812482

63. taurocholate transport via sodium cotransport
   2 sodium(1+) [extracellular space] + taurocholate [extracellular space] -> 2 sodium(1+) [cytoplasm] + taurocholate [cytoplasm]
   Genes: SLC10A1 or SLC10A2
   Evidence: PMID 12851823, 7592981, 8132774, 9109432
   Note: electrogenic uptake NJ

64. bile acid intracellular transport
   taurocholate [extracellular space] <-> taurocholate [cytoplasm]
   Note: unknown mechanism, however bile acids need to be secreted out of the cell NJ

65. Major Facilitator(MFS) TCDB:2.A.18.6.3
   sodium(1+) [extracellular space] + L-aspartate(1-) [extracellular space] -> sodium(1+) [cytoplasm] + L-aspartate(1-) [cytoplasm]
   Evidence: PMID 10823827

66. Major Facilitator(MFS) TCDB:2.A.18.6.3
   sodium(1+) [extracellular space] + L-glutamate(1-) [extracellular space] -> sodium(1+) [cytoplasm] + L-glutamate(1-) [cytoplasm]
   Evidence: PMID 10823827

67. Orotate-Glutamate Antiport
   L-glutamate(1-) [cytoplasm] + orotate [extracellular space] <-> L-glutamate(1-) [extracellular space] + orotate [cytoplasm]
   Genes: SLC22A7

68. Postulated transport reaction
   orotate [extracellular space] <-> orotate [cytoplasm]
   Evidence: PMID 7419607

69. Glycoside-Pentoside-Hexuronide (GPH):Cation Symporter TCDB:2.A.28.1.1
   2 sodium(1+) [extracellular space] + glycochenodeoxycholate [extracellular space] -> 2 sodium(1+) [cytoplasm] + glycochenodeoxycholate [cytoplasm]
   Genes: SLC10A1
   Evidence: PMID 11076396, 11819755, 17404808, 6384004

70. bile acid intracellular transport
   glycochenodeoxycholate [extracellular space] <-> glycochenodeoxycholate [cytoplasm]
   Note: unknown mechanism, however bile acids need to be secreted out of the cell NJ

71. Major Facilitator(MFS) TCDB:2.A.1.14.6
   sodium(1+) [extracellular space] + hydrogenphosphate [extracellular space] -> hydrogenphosphate [cytoplasm] + sodium(1+) [cytoplasm]
   Genes: SLC17A1
   Evidence: PMID 12811560

72. transport of L-Lysine into the intestinal cells by ATB0 transporter
   2 sodium(1+) [extracellular space] + L-lysinium(1+) [extracellular space] + chloride [extracellular space] -> 2 sodium(1+) [cytoplasm] + L-lysinium(1+) [cytoplasm] + chloride [cytoplasm]
   Genes: SLC6A14
   Evidence: PMID 18195088
   Note: ATB0 is both sodium and chloride coupled, with reaction stoichiometry 2Na+:1cl:1amino acid. The transporter is localted in the intestine, has a broad substrate specificity (both neutral and cationic amino acids), but is not involved in the transport of aspartate, glutamate and proline (PMID:18195088).

73. Amino Acid-Polyamine-Organocation (APC) TCDB:2.A.3.8.15
   L-threonine [cytoplasm] + L-lysinium(1+) [extracellular space] -> L-threonine [extracellular space] + L-lysinium(1+) [cytoplasm]
   Genes: SLC7A9
   Evidence: PMID 14770309, 14770310

74. transport of L-Threonine into the cell and efflux of L-Phenylalanine out of the cell by LAT2 on the basolateral surfaces of kidney and intestine.
   L-threonine [extracellular space] + L-phenylalanine [cytoplasm] -> L-threonine [cytoplasm] + L-phenylalanine [extracellular space]
   Evidence: PMID 10574970, 18195088
   Note: higer affinity for small neutral amino acids that LAT1, functions as exchanger (antiport system), at the basolateral surface of memebranes in transporting epithelia. Localized in the proximal tubule of kidney, small intestine. Lesser expression in ivary, placenta and brain. Heterodimerization with CD-98 for traficking of the complex to the mebrane. (Pflugers Arch-Eur J Physiol (2000) 440:503-512 DOI 10.1007/s00420000274).

75. Transport of L-Leucine into the cell and efflux of L-Phenylalanine out of the cell by LAT2 on the basolateral surfaces of kidney and intestine.
   L-leucine [extracellular space] + L-phenylalanine [cytoplasm] <-> L-phenylalanine [extracellular space] + L-leucine [cytoplasm]
   Evidence: PMID 10574970, 18195088
   Note: higer affinity for small neutral amino acids that LAT1, functions as exchanger (antiport system), at the basolateral surface of memebranes in transporting epithelia. Localized in the proximal tubule of kidney, small intestine. Lesser expression in ivary, placenta and brain. Heterodimerization with CD-98 for traficking of the complex to the mebrane. (Pflugers Arch-Eur J Physiol (2000) 440:503-512 DOI 10.1007/s00420000274). LAT2 carries both influx and efflux of phenylalanine, leucine and isoleucine, hence such reactions are reversible.

76. Amino Acid-Polyamine-Organocation (APC) TCDB:2.A.3.8.15
   L-lysinium(1+) [extracellular space] + L-leucine [cytoplasm] -> L-lysinium(1+) [cytoplasm] + L-leucine [extracellular space]
   Genes: SLC7A9
   Evidence: PMID 14770309, 14770310

77. Amino Acid-Polyamine-Organocation (APC) TCDB:2.A.3.8.15
   L-glutamine [cytoplasm] + L-lysinium(1+) [extracellular space] -> L-glutamine [extracellular space] + L-lysinium(1+) [cytoplasm]
   Genes: SLC7A9
   Evidence: PMID 14770309, 14770310

78. chloride transport via oxalate countertransport (2:1)
   2 chloride [extracellular space] + oxalate(2-) [cytoplasm] -> 2 chloride [cytoplasm] + oxalate(2-) [extracellular space]
   Genes: SLC26A6
   Evidence: PMID 12759755

79. CO2 transporter via diffusion
   carbon dioxide [extracellular space] <-> carbon dioxide [cytoplasm]
   Note: tv renamed from CO2TPr to CO2t NCD

80. D-lactate transport via proton symport
   proton [extracellular space] + (R)-lactate [extracellular space] <-> proton [cytoplasm] + (R)-lactate [cytoplasm]
   Genes: SLC16A1 or SLC16A3 or SLC16A7 or SLC16A8
   Evidence: PMID 10493836, 10510291, 11101640, 12739169, 7835905, 8476015, 9425115, 9508842, 9649795, 9786900, 9824713

81. folate transport via anion exchange
   water [cytoplasm] + folic acid [extracellular space] <-> water [extracellular space] + folic acid [cytoplasm]
   Genes: SLC19A1
   Evidence: PMID 11375437, 14770311

82. folate transport via anion exchange
   folic acid [extracellular space] + hydroxide ion [cytoplasm] <-> folic acid [cytoplasm] + hydroxide ion [extracellular space]

83. 5-methyltetrahydrofolate transport via anion exchange
   5-methyltetrahydrofolate(2-) [extracellular space] + hydroxide ion [cytoplasm] <-> 5-methyltetrahydrofolate(2-) [cytoplasm] + hydroxide ion [extracellular space]

84. 5-methyltetrahydrofolate transport via anion exchange
   water [cytoplasm] + 5-methyltetrahydrofolate(2-) [extracellular space] <-> water [extracellular space] + 5-methyltetrahydrofolate(2-) [cytoplasm]
   Genes: SLC19A1
   Evidence: PMID 11375437, 14770311

85. transport of THF into the protal blood
   5-methyltetrahydrofolate(2-) [cytoplasm] -> 5-methyltetrahydrofolate(2-) [extracellular space]
   Note: 5-methylfolate is found in the portal circulation, so this reaction was added as folate exit from the enterocytes. The transport is carrier proteen mediated, Na+ independant and electro-neutral.

86. hydrogen peroxide transport via diffusion
   hydrogen peroxide [extracellular space] <-> hydrogen peroxide [cytoplasm]
   Evidence: PMID 2989289

87. H2O transport via diffusion
   water [extracellular space] <-> water [cytoplasm]
   Genes: AQP1 or AQP2 or AQP4 or AQP5 or AQP8 or MIP
   Evidence: PMID 14630322, 16079275, 16756992, 17513417, 19096783, 22248325, 24653705
   Note: renamed from H20t5 to H2Ot NCD

88. L-lysine transport via diffusion (extracellular to cytosol)
   L-lysinium(1+) [extracellular space] -> L-lysinium(1+) [cytoplasm]
   Genes: SLC7A1 or SLC7A2 or SLC7A3 or SLC38A4
   Evidence: PMID 11342143, 11414754, 11591158, 11891586, 12049641, 1348489, 14770310, 7534987, 8954799

89. ammonia transport via proton antiport
   ammonium [cytoplasm] + proton [extracellular space] <-> proton [cytoplasm] + ammonium [extracellular space]
   Genes: RHAG or RHBG
   Evidence: PMID 10444453, 11024028, 12920597, 1417776, 14966114, 15284342, 8595899

90. o2 transport (diffusion)
   dioxygen [extracellular space] <-> dioxygen [cytoplasm]
   Note: tv renamed from O2TP to O2t to avoid confusion with transport reaction from cytosol to peroxisome NCD

91. phosphatidylglycerol transport, EC 3.1.3.18
   phosphatidylglycerol(1-) [extracellular space] <-> phosphatidylglycerol(1-) [cytoplasm]
   Evidence: PMID 2164460, 6290284

92. fatty acid retinol efflux
   fatty acid retinol [cytoplasm] -> fatty acid retinol [extracellular space]
   Evidence: PMID 1503811

93. retinol trasnport by STRA6
   All-trans-Retinol [extracellular space] -> All-trans-Retinol [cytoplasm]
   Genes: (STRA6 and RBP1 and RBP4) or (STRA6 and RBP2 and RBP4)
   Evidence: PMID 21368206, 21482409, 24653705
   Note: circulating retinol is bound to the retinol binding protein-4 with high affinity forming retinol-RBP complex, STRA6 acts as a transporter of this complex and further activates signaling cascades (PMID: 21368206). after entry into the enterocytes, the CRBP

94. RTOTAL transport
   fatty acid anion [extracellular space] <-> fatty acid anion [cytoplasm]
   Evidence: PMID 14598172

95. sulfate transport via oxalate countertransport (2:1)
   oxalate(2-) [cytoplasm] + 2 sulfate [extracellular space] -> oxalate(2-) [extracellular space] + 2 sulfate [cytoplasm]
   Genes: SLC26A6
   Evidence: PMID 12759755

96. sphingosylphosphorylcholine transport (diffusion)
   sphingosylphosphocholine acid [cytoplasm] <-> sphingosylphosphocholine acid [extracellular space]
   Evidence: PMID 12069827

97. Vitamin D3 release
   calciol [cytoplasm] -> calciol [extracellular space]
   Note: I am not sure how vitamin D3 is released from Skin cells based on Vitamins, G.F.M. Ball,2004, Blackwell publishing, 1st ed (book) pg.193 IT

98. Xylitol transport via passive diffusion
   xylitol [extracellular space] <-> xylitol [cytoplasm]
   Evidence: PMID 6821187

99. Facilitated diffusion
   UTP(4-) [cytoplasm] <-> UTP(4-) [extracellular space]
   Evidence: PMID 179827, 9305892

100. ATP Exporter (ATP-E) TCDB:9.A.6.1.1
   ATP(4-) [cytoplasm] <-> ATP(4-) [extracellular space]
   Evidence: PMID 10913128, 11147574, 11557556, 12269403, 14613890, 15210701, 15958381, 17124168, 179827, 18697206, 3031070, 3244197, 9305892

101. Amino Acid-Polyamine-Organocation (APC) TCDB:2.A.3.8.15
   L-lysinium(1+) [extracellular space] + L-methionine [cytoplasm] -> L-lysinium(1+) [cytoplasm] + L-methionine [extracellular space]
   Genes: SLC7A9
   Evidence: PMID 14770309, 14770310

102. Amino Acid-Polyamine-Organocation (APC) TCDB:2.A.3.8.15
   L-lysinium(1+) [extracellular space] + L-tryptophan [cytoplasm] -> L-lysinium(1+) [cytoplasm] + L-tryptophan [extracellular space]
   Genes: SLC7A9
   Evidence: PMID 14770309, 14770310

103. Amino Acid-Polyamine-Organocation (APC) TCDB:2.A.3.8.15
   L-lysinium(1+) [extracellular space] + L-phenylalanine [cytoplasm] -> L-lysinium(1+) [cytoplasm] + L-phenylalanine [extracellular space]
   Genes: SLC7A9
   Evidence: PMID 14770309, 14770310

104. Amino Acid-Polyamine-Organocation (APC) TCDB:2.A.3.8.15
   L-lysinium(1+) [extracellular space] + L-tyrosine [cytoplasm] -> L-lysinium(1+) [cytoplasm] + L-tyrosine [extracellular space]
   Genes: SLC7A9
   Evidence: PMID 14770309, 14770310

105. Amino Acid-Polyamine-Organocation (APC) TCDB:2.A.3.8.15
   L-asparagine [cytoplasm] + L-lysinium(1+) [extracellular space] -> L-asparagine [extracellular space] + L-lysinium(1+) [cytoplasm]
   Genes: SLC7A9
   Evidence: PMID 14770309, 14770310

106. Amino Acid-Polyamine-Organocation (APC) TCDB:2.A.3.8.15
   L-lysinium(1+) [extracellular space] + L-valine [cytoplasm] -> L-lysinium(1+) [cytoplasm] + L-valine [extracellular space]
   Genes: SLC7A9
   Evidence: PMID 14770309, 14770310

107. Amino Acid-Polyamine-Organocation (APC) TCDB:2.A.3.8.15
   L-lysinium(1+) [extracellular space] + L-isoleucine [cytoplasm] -> L-lysinium(1+) [cytoplasm] + L-isoleucine [extracellular space]
   Genes: SLC7A9
   Evidence: PMID 14770309, 14770310

108. CHOLESTTDe vesicular transport
   cholesterol [cytoplasm] -> cholesterol [extracellular space]
   Note: transported in chylomicrons into lymph

109. difussion of glycerol accross the brush border membrane
   glycerol [extracellular space] <-> glycerol [cytoplasm]

110. Exit of sulfocysteine into extra-cellular space
   S-sulfo-L-cysteine [cytoplasm] <-> S-sulfo-L-cysteine [extracellular space]
   Evidence: PMID 2621485
   Note: sulfocysteine is exfreted in urine

111. Transport of 4-methyl-2-oxopentanoate
   4-methyl-2-oxopentanoate [extracellular space] <-> 4-methyl-2-oxopentanoate [cytoplasm]

112. Transport of 5-amino-1-(5-phospho-D-ribosyl)imidazole-4-carboxamide(2-)
   5-amino-1-(5-phospho-D-ribosyl)imidazole-4-carboxamide(2-) [extracellular space] <-> 5-amino-1-(5-phospho-D-ribosyl)imidazole-4-carboxamide(2-) [cytoplasm]

113. Transport of N-carbamoyl-L-aspartate
   N-carbamoyl-L-aspartate(2-) [extracellular space] <-> N-carbamoyl-L-aspartate(2-) [cytoplasm]

Genes: SLC19A1, SLC18A3, SLC3A2, SLC7A10, SLC38A3, SLC38A5, SLC5A7, SLC13A2, SLC26A6, SLC16A1, SLC16A3, SLC16A7, SLC16A8, SLC2A1, SLC2A2, SLC2A3, SLC2A10, SLC2A8, SLC5A1, SLC5A2, SLC5A9, SLC5A10, SLC6A12, SLC32A1, AQP1, AQP2, AQP4, AQP5, AQP8, MIP, SLC38A4, SLC2A13, SLC5A3, SLC12A4, SLC12A6, SLC12A7, SLC5A8, SLC22A5, SLC6A14, SLC7A1, SLC7A2, SLC7A3, SLC9A1, SLC9A2, SLC9A3, SLC12A3, RHAG, RHBG, SLC12A1, SLC12A2, STRA6, RBP1, RBP4, RBP2, SLC13A4, SLC10A1, SLC10A2, SLC7A6, SLC7A9, SLC17A1, SLC6A5, SLC5A11, SLC6A7, SLC4A4, SLC22A7

Subsystem: Transport, extracellular